1338035.3 (emmamglass/PATHGENN): Metabolism of xenobiotics by cytochrome P450
Organism: Campylobacter jejuni 32488
20 reactions and 2 genes.
The model file names no subsystems; reactions are grouped by the subsystem or pathway that their identifiers have in BiGG, VMH, KEGG or MetaCyc, so a group may be only a fragment of its pathway.
The model names genes by KEGG entries, such as plf:PANA5342_3314. These are probably homologs, not this organism's own genes.

1. Trichloroethanol:NAD+ oxidoreductase (rxn32682_c), EC 1.1.1.1
   Chloral hydrate + NADH + H+ <=> Trichloroethanol + H2O + NAD  (cytosol)
   Genes: plf:PANA5342_3314

2. glutathione-S-transferase (rxn16246_c), EC 2.5.1.18
   2,3-Epoxyaflatoxin B1 + GSH <=> Aflatoxin B1exo-8,9-epoxide-GSH  (cytosol)
   Genes: scu:SCE1572_32740

3. 1,1-Dichloroethylene-Epoxide:Glutathione S-(Chloroepoxyethyl)Transferase [2-(S-Glutathionyl)Acetyl-Chloride-Forming] (rxn04895_c), EC 2.5.1.18
   2,2-Dichlorooxirane + GSH <=> 2-(S-Glutathionyl)acetyl chloride + Cl- + H+  (cytosol)
   Genes: scu:SCE1572_32740

4. Trichloroethene:Glutathione S-(1,2-Dichlorovinyl)Transferase (rxn04903_c), EC 2.5.1.18
   TCE + GSH <=> DCVG + H+ + Cl-  (cytosol)
   Genes: scu:SCE1572_32740

5. 2-(S-Glutathionyl)Acetyl-Chloride:Glutathione 2-(S-Glutathionyl)Acetyltransferase (rxn07181_c), EC 2.5.1.18
   GSH + 2-(S-Glutathionyl)acetyl chloride <=> 2-(S-Glutathionyl)acetyl glutathione + H+ + Cl-  (cytosol)
   Genes: scu:SCE1572_32740

6. Chloroacetyl-Chloride:Glutathione S-Chloroacetyltransferase (rxn04896_c), EC 2.5.1.18
   Chloroacetyl chloride + GSH <=> S-(2-Chloroacetyl)glutathione + H+ + Cl-  (cytosol)
   Genes: scu:SCE1572_32740

7. 1-Nitro-5-Hydroxy-6-Glutathionyl-5,6-Dihydronaphthalene Glutathione-Lyase (Epoxide-Forming) (rxn04832_c), EC 2.5.1.18
   1-Nitronaphthalene-5,6-oxide + GSH <=> 1-Nitro-5-hydroxy-6-glutathionyl-5,6-dihydronaphthalene  (cytosol)
   Genes: scu:SCE1572_32740

8. 1-Nitro-7-Hydroxy-8-Glutathionyl-7,8-Dihydronaphthalene Glutathione-Lyase (Epoxide-Forming) (rxn04830_c), EC 2.5.1.18
   1-Nitronaphthalene-7,8-oxide + GSH <=> 1-Nitro-7-hydroxy-8-glutathionyl-7,8-dihydronaphthalene  (cytosol)
   Genes: scu:SCE1572_32740

9. 2,3-Dihydro-2-S-Glutathionyl-3-Hydroxy Bromobenzene Glutathione-Lyase (Epoxide-Forming) (rxn04873_c), EC 2.5.1.18
   Bromobenzene-2,3-oxide + GSH <=> 2,3-Dihydro-2-S-glutathionyl-3-hydroxy bromobenzene  (cytosol)
   Genes: scu:SCE1572_32740

10. 7,8-dihydro-7-hydroxy-8-S-glutathionyl-benzo[a]pyrene hydrolase (rxn15652_c), EC 2.5.1.18
   Benzo[a]pyrene-cis-7,8-dihydrodiol + GSH <=> 7,8-Dihydro-7-hydroxy-8-S-glutathionyl-benzo[a]pyrene + H2O  (cytosol)
   Genes: scu:SCE1572_32740

11. (1S)-Hydroxy-(2S)-Glutathionyl-1,2-Dihydronaphthalene Glutathione-Lyase (Epoxide-Forming) (rxn04811_c), EC 2.5.1.18
   (1S,2R)-Naphthalene epoxide + GSH <=> (1S)-Hydroxy-(2S)-glutathionyl-1,2-dihydronaphthalene  (cytosol)
   Genes: scu:SCE1572_32740

12. S-(2,2-Dichloro-1-Hydroxy)Ethyl-Glutathione 2,2-Dichloroacetaldehyde-Lyase (Glutathione-Forming) (rxn04894_c), EC 2.5.1.18
   2,2-Dichloroacetaldehyde + GSH <=> S-(2,2-Dichloro-1-hydroxy)ethyl glutathione  (cytosol)
   Genes: scu:SCE1572_32740

13. 4,5-Dihydro-4-Hydroxy-5-S-Glutathionyl-Benzo[A]Pyrene Glutathione-Lyase (Epoxide-Forming) (rxn04886_c), EC 2.5.1.18
   Benzo[a]pyrene-4,5-oxide + GSH <=> 4,5-Dihydro-4-hydroxy-5-S-glutathionyl-benzo[a]pyrene  (cytosol)
   Genes: scu:SCE1572_32740

14. 2-Bromoacetaldehyde:Glutathione S-(Formylmethyl)Transferase (rxn31883_c), EC 2.5.1.18
   2-Bromoacetaldehyde + GSH <=> HBr + S-(Formylmethyl)glutathione + H+  (cytosol)
   Genes: scu:SCE1572_32740

15. 1,2-Dibromoethane:Glutathione Ethylenetransferase (rxn32152_c), EC 2.5.1.18
   1,2-Dibromoethane + GSH <=> Glutathione episulfonium ion + H+ + 2 HBr  (cytosol)
   Genes: scu:SCE1572_32740

16. (1R)-Glutathionyl-(2R)-Hydroxy-1,2-Dihydronaphthalene Glutathione-Lyase (Epoxide-Forming) (rxn04810_c), EC 2.5.1.18
   GSH + (1S,2R)-Naphthalene epoxide <=> (1R)-Glutathionyl-(2R)-hydroxy-1,2-dihydronaphthalene  (cytosol)
   Genes: scu:SCE1572_32740

17. 3,4-Dihydro-3-Hydroxy-4-S-Glutathionyl Bromobenzene Glutathione-Lyase (Epoxide-Forming) (rxn04872_c), EC 2.5.1.18
   Bromobenzene-3,4-oxide + GSH <=> 3,4-Dihydro-3-hydroxy-4-S-glutathionyl bromobenzene  (cytosol)
   Genes: scu:SCE1572_32740

18. 1-Nitro-5-Glutathionyl-6-Hydroxy-5,6-Dihydronaphthalene Glutathione-Lyase (Epoxide-Forming) (rxn04833_c), EC 2.5.1.18
   GSH + 1-Nitronaphthalene-5,6-oxide <=> 1-Nitro-5-glutathionyl-6-hydroxy-5,6-dihydronaphthalene  (cytosol)
   Genes: scu:SCE1572_32740

19. (1R)-Hydroxy-(2R)-Glutathionyl-1,2-Dihydronaphthalene Glutathione-Lyase (Epoxide-Forming) (rxn04809_c), EC 2.5.1.18
   (1R,2S)-Naphthalene epoxide + GSH <=> (1R)-Hydroxy-(2R)-glutathionyl-1,2-dihydronaphthalene  (cytosol)
   Genes: scu:SCE1572_32740

20. 1-Nitro-7-Glutathionyl-8-Hydroxy-7,8-Dihydronaphthalene Glutathione-Lyase (Epoxide-Forming) (rxn04831_c), EC 2.5.1.18
   GSH + 1-Nitronaphthalene-7,8-oxide <=> 1-Nitro-7-glutathionyl-8-hydroxy-7,8-dihydronaphthalene  (cytosol)
   Genes: scu:SCE1572_32740